A KEGG organism pathway
Organism: Sorangium cellulosum So ce56 (Prokaryotes > Bacteria > Myxococcota > Sorangium) (part 2 of 2)
Genes are placed on KEGG's reference pathway by orthology. The organism may not use every step.

## Further reactions
  D-Ribose 5-phosphate <=> 5-Phospho-alpha-D-ribose 1-diphosphate. ATP + D-Ribose 5-phosphate <=> AMP + 5-Phospho-alpha-D-ribose 1-diphosphate (R01049, EC 2.7.6.1). Catalysed by ribose-phosphate pyrophosphokinase: prsA1 (sce6540), prsA2 (sce6934).
  L-Serine <=> O-Acetyl-L-serine. L-Serine + Acetyl-CoA <=> O-Acetyl-L-serine + CoA (R00586, EC 2.3.1.30). Catalysed by serine O-acetyltransferase: srpH1 (sce3526), srpH2 (sce4640), sce5074, sce7326.
  Hydrogen sulfide + O-Acetyl-L-serine <=> Acetate + L-Cysteine. O-Acetyl-L-serine + Hydrogen sulfide <=> L-Cysteine + Acetate (R00897, EC 2.5.1.47). Catalysed by cysteine synthase: cysK2 (sce3525), cysK3 (sce4641), cysK4 (sce4786), cysK6 (sce5757), cysK7 (sce7375).
  L-Serine <=> 5,10-Methylenetetrahydromethanopterin. L-Serine + 5,6,7,8-Tetrahydromethanopterin <=> 5,10-Methylenetetrahydromethanopterin + Glycine + H2O (R09099, EC 2.1.2.1). Catalysed by glycine hydroxymethyltransferase: glyA.
  2-Phospho-D-glycerate <=> 3-Phospho-D-glycerate (R01518, EC 5.4.2.12). Catalysed by 2,3-bisphosphoglycerate-independent phosphoglycerate mutase: pgm1 (sce1044), pgm2 (sce4502).
  alpha-D-Glucose 6-phosphate <=> beta-D-Fructose 6-phosphate (R02740, EC 5.3.1.9). Catalysed by glucose-6-phosphate isomerase: pgi.
  Homogentisate <=> 4-Maleylacetoacetate. Homogentisate + Oxygen <=> 4-Maleylacetoacetate (R02519, EC 1.13.11.5). Catalysed by homogentisate 1,2-dioxygenase: hgo (sce4892), sce5980.
  4-Maleylacetoacetate <=> 4-Fumarylacetoacetate (R03181, EC 5.2.1.2). Catalysed by maleylacetoacetate isomerase: sce5978.
  Formate <=> CO2. Formate + NAD+ <=> H+ + CO2 + NADH (R00519, EC 1.17.1.9). Catalysed by formate dehydrogenase iron-sulfur subunit: sce8492.
  Benzoyl-CoA <=> 2,3-Epoxy-2,3-dihydrobenzoyl-CoA. Benzoyl-CoA + NADPH + H+ + Oxygen <=> 2,3-Epoxy-2,3-dihydrobenzoyl-CoA + NADP+ + H2O (R09555, EC 1.14.13.208). Catalysed by benzoyl-CoA 2,3-epoxidase subunit B: yfcX (sce1060).
  4-Hydroxybenzoate <=> 4-Hydroxybenzoyl-CoA. 4-Hydroxybenzoyl-CoA + H2O <=> 4-Hydroxybenzoate + CoA (R01301, EC 3.1.2.23). Catalysed by 4-hydroxybenzoyl-CoA thioesterase: fcbC (sce1756).
  S-(Hydroxymethyl)glutathione <=> S-Formylglutathione. S-(Hydroxymethyl)glutathione + NAD+ <=> S-Formylglutathione + NADH + H+ (R06983, EC 1.1.1.284). Catalysed by S-(hydroxymethyl)glutathione dehydrogenase / alcohol dehydrogenase: adh1 (sce0475), adh2 (sce2769).
  D-Gluconic acid <=> 6-Phospho-D-gluconate. ATP + D-Gluconic acid <=> ADP + 6-Phospho-D-gluconate (R01737, EC 2.7.1.12). Catalysed by gluconokinase: missed_out.
  L-Aspartate 4-semialdehyde <=> (2S,4S)-4-Hydroxy-2,3,4,5-tetrahydrodipicolinate. L-Aspartate 4-semialdehyde + Pyruvate <=> (2S,4S)-4-Hydroxy-2,3,4,5-tetrahydrodipicolinate + H2O (R10147, EC 4.3.3.7). Catalysed by 4-hydroxy-tetrahydrodipicolinate synthase: dapA (sce8027).
  L-2,4-Diaminobutanoate <=> 1,3-Diaminopropane. L-2,4-Diaminobutanoate <=> 1,3-Diaminopropane + CO2 (R07650, EC 4.1.1.86). Catalysed by L-2,4-diaminobutyrate decarboxylase: unnamed protein product (sce6892).
  3-Hydroxypimeloyl-CoA <=> 3-Oxopimeloyl-CoA. 3-Hydroxypimeloyl-CoA + NAD+ <=> 3-Oxopimeloyl-CoA + NADH + H+ (R05305, EC 1.1.1.35). Catalysed by 3-hydroxyacyl-CoA dehydrogenase / enoyl-CoA hydratase / 3-hydroxybutyryl-CoA epimerase: sce0048; 3-hydroxyacyl-CoA dehydrogenase: sce7555.
  3-Oxopimeloyl-CoA <=> Glutaryl-CoA. 3-Oxopimeloyl-CoA + CoA <=> Glutaryl-CoA + Acetyl-CoA (R05586, EC 2.3.1.16). Catalysed by acetyl-CoA acyltransferase: sce0049, sce7554.
  Urate <=> 5-Hydroxyisourate. Urate + Oxygen + H2O <=> 5-Hydroxyisourate + Hydrogen peroxide (R02106, EC 1.7.3.3). Catalysed by urate oxidase: sce4023.
  5-Hydroxyisourate <=> 5-Hydroxy-2-oxo-4-ureido-2,5-dihydro-1H-imidazole-5-carboxylate. 5-Hydroxyisourate + H2O <=> 5-Hydroxy-2-oxo-4-ureido-2,5-dihydro-1H-imidazole-5-carboxylate (R06601, EC 3.5.2.17). Catalysed by 5-hydroxyisourate hydrolase: yedX (sce5881).
  (S)-Allantoin <=> Allantoate. (S)-Allantoin + H2O <=> Allantoate (R02425, EC 3.5.2.5). Catalysed by allantoinase: allB (sce5876).
  Allantoate <=> (S)-Ureidoglycolate + Urea. Allantoate + H2O <=> (S)-Ureidoglycolate + Urea (R02422, EC 3.5.3.4). Catalysed by allantoicase: alc (sce5877).
  Urea <=> HCO3- + Ammonia. Urea + 2 H2O <=> HCO3- + 2 Ammonia (R13420, EC 3.5.1.5). Catalysed by urease subunit alpha: ureC (sce6549); urease subunit gamma/beta: ureA (sce6548).
  Ammonia <=> L-Glutamine. ATP + L-Glutamate + Ammonia <=> ADP + Orthophosphate + L-Glutamine (R00253, EC 6.3.1.2). Catalysed by glutamine synthetase: glnA1 (sce3953), glnA2 (sce7210).
  1,3,7-Trimethyluric acid <=> 3,6,8-Trimethylallantoin. 1,3,7-Trimethyluric acid + Oxygen + 2 H2O <=> 3,6,8-Trimethylallantoin + CO2 + Hydrogen peroxide (R07981, EC 1.7.3.3). Catalysed by urate oxidase: sce4023.
  Acrylic acid <=> Acrylamide. Acrylic acid + Ammonia <=> Acrylamide + H2O (R05551, EC 3.5.1.4). Catalysed by amidase: gatA1 (sce1497), gatA3 (sce3176), gatA5 (sce6000).
  3'-Phosphoadenylyl sulfate <=> Adenylyl sulfate. 3'-Phosphoadenylyl sulfate + H2O <=> Adenylyl sulfate + Orthophosphate (R00508, EC 3.1.3.7). Catalysed by 3'(2'), 5'-bisphosphate nucleotidase: cysQ (sce0670).
  O-Succinyl-L-homoserine + Hydrogen sulfide <=> L-Homocysteine + Succinate (R01288, EC 2.5.1.48). Catalysed by cystathionine gamma-synthase: metB2 (sce7598).
  Methanethiol <=> Hydrogen sulfide. Methanethiol + Oxygen + H2O <=> Hydrogen sulfide + Formaldehyde + Hydrogen peroxide (R01851, EC 1.8.3.4). Catalysed by methanethiol oxidase: sce6769.
  Anthraniloyl-CoA <=> 2-Amino-5-oxocyclohex-1-enecarbonyl-CoA. Anthraniloyl-CoA + Oxygen + 2 NADH + 2 H+ <=> 2-Amino-5-oxocyclohex-1-enecarbonyl-CoA + H2O + 2 NAD+ (R03998, EC 1.14.13.40). Catalysed by anthraniloyl-CoA monooxygenase: sce8661.
  Anthraniloyl-CoA <=> 2-Amino-5-oxocyclohex-1-enecarbonyl-CoA. Anthraniloyl-CoA + Oxygen + 2 NADPH + 2 H+ <=> 2-Amino-5-oxocyclohex-1-enecarbonyl-CoA + H2O + 2 NADP+ (R03999, EC 1.14.13.40). Catalysed by anthraniloyl-CoA monooxygenase: sce8661.
  Thiosulfate <=> Sulfite. Thiosulfate + Cyanide ion <=> Sulfite + Thiocyanate (R01931, EC 2.8.1.1). Catalysed by thiosulfate/3-mercaptopyruvate sulfurtransferase: sce6912.
  D-Glucose 1-phosphate <=> UDP-glucose. UTP + D-Glucose 1-phosphate <=> Diphosphate + UDP-glucose (R00289, EC 2.7.7.9). Catalysed by UTP--glucose-1-phosphate uridylyltransferase: sce3087.
  UDP-glucose <=> UDP-glucuronate. UDP-glucose + H2O + 2 NAD+ <=> UDP-glucuronate + 2 NADH + 2 H+ (R00286, EC 1.1.1.22). Catalysed by UDPglucose 6-dehydrogenase: rkpK (sce2793).
  O-Phospho-L-serine <=> L-Serine. O-Phospho-L-serine + H2O <=> L-Serine + Orthophosphate (R00582, EC 3.1.3.3). Catalysed by phosphoserine phosphatase: serB (sce0663).
  Ethanol <=> Acetaldehyde. Ethanol + NADP+ <=> Acetaldehyde + NADPH + H+ (R00746, EC 1.1.1.2). Catalysed by alcohol dehydrogenase (NADP+): yahK (sce1116).
  Ethanol <=> Acetaldehyde. Ethanol + NAD+ <=> Acetaldehyde + NADH + H+ (R00754, EC 1.1.1.1). Catalysed by S-(hydroxymethyl)glutathione dehydrogenase / alcohol dehydrogenase: adh1, adh2; alcohol dehydrogenase, propanol-preferring: adh5 (sce4900).
  D-Fructose 1-phosphate <=> Glycerone phosphate. D-Fructose 1-phosphate <=> Glycerone phosphate + D-Glyceraldehyde (R02568, EC 4.1.2.13). Catalysed by fructose-bisphosphate aldolase, class II: fba1; fructose-bisphosphate aldolase, class I: fba2.
  alpha-D-Glucose <=> beta-D-Glucose (R01602, EC 5.1.3.3). Catalysed by aldose 1-epimerase: galM2 (sce0968), galM1 (sce8213).
  beta-D-Glucose <=> D-Glucono-1,5-lactone. beta-D-Glucose + NAD+ <=> D-Glucono-1,5-lactone + NADH + H+ (R01520, EC 1.1.1.47). Catalysed by glucose 1-dehydrogenase: fabG11 (sce6208), sce7442.
  D-Glucono-1,5-lactone <=> D-Gluconic acid. D-Glucono-1,5-lactone + H2O <=> D-Gluconic acid (R01519, EC 3.1.1.17). Catalysed by gluconolactonase: gnl1 (sce1826), sce3371, gnl2 (sce8236).
  beta-D-Glucose <=> D-Glucono-1,5-lactone. beta-D-Glucose + NADP+ <=> D-Glucono-1,5-lactone + NADPH + H+ (R01521, EC 1.1.1.47). Catalysed by glucose 1-dehydrogenase: fabG11, sce7442.
  beta-D-Glucose <=> beta-D-Glucose 6-phosphate. ATP + beta-D-Glucose <=> ADP + beta-D-Glucose 6-phosphate (R01600, EC 2.7.1.1, 2.7.1.2). Catalysed by hexokinase: hxk (sce6033); glucokinase: glk (sce4351).
  beta-D-Glucose <=> beta-D-Glucose 6-phosphate. Polyphosphate + beta-D-Glucose <=> Polyphosphate + beta-D-Glucose 6-phosphate (R02187, EC 2.7.1.63). Catalysed by polyphosphate glucokinase: ppgK (sce0674).
  alpha-D-Glucose <=> alpha-D-Glucose 6-phosphate. ATP + alpha-D-Glucose <=> ADP + alpha-D-Glucose 6-phosphate (R01786, EC 2.7.1.1, 2.7.1.2). Catalysed by hexokinase: hxk; glucokinase: glk.
  alpha-D-Glucose <=> alpha-D-Glucose 6-phosphate. Polyphosphate + alpha-D-Glucose <=> Polyphosphate + alpha-D-Glucose 6-phosphate (R02189, EC 2.7.1.63). Catalysed by polyphosphate glucokinase: ppgK.
  D-Glucose 1-phosphate <=> alpha-D-Glucose 6-phosphate (R00959, EC 5.4.2.2). Catalysed by phosphoglucomutase: pgm3 (sce5498); phosphomannomutase / phosphoglucomutase: algC (sce8057).
  Butanoyl-CoA <=> Crotonoyl-CoA. Butanoyl-CoA + NAD+ <=> Crotonoyl-CoA + NADH + H+ (R01171, EC 1.3.1.44). Catalysed by enoyl-[acyl-carrier protein] reductase / trans-2-enoyl-CoA reductase (NAD+): sce6077.
  Butanoyl-CoA <=> Crotonoyl-CoA. Butanoyl-CoA + FAD <=> FADH2 + Crotonoyl-CoA (R01175, EC 1.3.8.1). Catalysed by butyryl-CoA dehydrogenase: sce1166.
  Benzoyl phosphate <=> Benzoate. Benzoyl phosphate + H2O <=> Benzoate + Orthophosphate (R01421, EC 3.6.1.7). Catalysed by acylphosphatase: sce7933.
  Cholesterol <=> Cholest-4-en-3-one. Cholesterol + Oxygen <=> Cholest-4-en-3-one + Hydrogen peroxide (R01459, EC 1.1.3.6). Catalysed by cholesterol oxidase: sce0787.
  Pyridoxine <=> Pyridoxal. Pyridoxine + NADP+ <=> Pyridoxal + NADPH + H+ (R01708, EC 1.1.1.65). Catalysed by pyridoxine 4-dehydrogenase: put. oxidoreductase (sce2134), sce8574.
  Pyridoxamine <=> Pyridoxal. Pyridoxamine + H2O + Oxygen <=> Pyridoxal + Ammonia + Hydrogen peroxide (R01710, EC 1.4.3.5). Catalysed by pyridoxamine 5'-phosphate oxidase: pdxH (sce5083).
  Pyridoxine <=> Pyridoxal. Pyridoxine + Oxygen <=> Pyridoxal + Hydrogen peroxide (R01711, EC 1.4.3.5). Catalysed by pyridoxamine 5'-phosphate oxidase: pdxH.
  L-Homoserine <=> O-Phospho-L-homoserine. ATP + L-Homoserine <=> ADP + O-Phospho-L-homoserine (R01771, EC 2.7.1.39). Catalysed by homoserine kinase type II: sce0389.
  O-Phospho-L-homoserine <=> L-Threonine. O-Phospho-L-homoserine + H2O <=> L-Threonine + Orthophosphate (R01466, EC 4.2.3.1). Catalysed by threonine synthase: thrC (sce9206).
  L-Threonine <=> Glycine. L-Threonine <=> Glycine + Acetaldehyde (R00751, EC 4.1.2.48). Catalysed by threonine aldolase: ltaA (sce2044), sce8223.
  L-Homoserine <=> L-Aspartate 4-semialdehyde. L-Homoserine + NAD+ <=> L-Aspartate 4-semialdehyde + NADH + H+ (R01773, EC 1.1.1.3). Catalysed by homoserine dehydrogenase: hom (sce4845).
  L-Homoserine <=> L-Aspartate 4-semialdehyde. L-Homoserine + NADP+ <=> L-Aspartate 4-semialdehyde + NADPH + H+ (R01775, EC 1.1.1.3). Catalysed by homoserine dehydrogenase: hom.
  Pectin <=> Pectate. Pectin + n H2O <=> n Methanol + Pectate (R02362, EC 3.1.1.11). Catalysed by pectinesterase: sce4079.
  Pectate <=> 4-(4-Deoxy-alpha-D-gluc-4-enuronosyl)-D-galacturonate. Pectate <=> 4-(4-Deoxy-alpha-D-gluc-4-enuronosyl)-D-galacturonate + Pectate (R02361, EC 4.2.2.2). Catalysed by pectate lyase: pelB (sce4816), sce5832, pelA (sce6839); pectate lyase C: yvpA (sce4938).
  (S)-Lactate <=> Pyruvate. (S)-Lactate + NAD+ <=> Pyruvate + NADH + H+ (R00703, EC 1.1.1.27). Catalysed by L-lactate dehydrogenase: ldh (sce5245).
  epsilon-Caprolactone <=> 6-Hydroxyhexanoic acid. epsilon-Caprolactone + H2O <=> 6-Hydroxyhexanoic acid (R03751, EC 3.1.1.17). Catalysed by gluconolactonase: gnl1, sce3371, gnl2.
  N-Succinyl-LL-2,6-diaminoheptanedioate <=> LL-2,6-Diaminoheptanedioate. N-Succinyl-LL-2,6-diaminoheptanedioate + H2O <=> Succinate + LL-2,6-Diaminoheptanedioate (R02734, EC 3.5.1.18). Catalysed by succinyl-diaminopimelate desuccinylase: dapE2 (sce2952), dapE3 (sce6318).
  LL-2,6-Diaminoheptanedioate <=> meso-2,6-Diaminoheptanedioate (R02735, EC 5.1.1.7). Catalysed by diaminopimelate epimerase: dapF (sce8155).
  meso-2,6-Diaminoheptanedioate <=> L-Lysine. meso-2,6-Diaminoheptanedioate <=> L-Lysine + CO2 (R00451, EC 4.1.1.20). Catalysed by diaminopimelate decarboxylase: unnamed protein product (sce5556), lysA (sce7038).
  3-Hydroxy-3-(4-methylpent-3-en-1-yl)glutaryl-CoA <=> 7-Methyl-3-oxo-6-octenoyl-CoA. 3-Hydroxy-3-(4-methylpent-3-en-1-yl)glutaryl-CoA <=> 7-Methyl-3-oxo-6-octenoyl-CoA + Acetate (R08090, EC 4.1.3.4). Catalysed by hydroxymethylglutaryl-CoA lyase: mvaB (sce4321).
  7-Methyl-3-oxo-6-octenoyl-CoA <=> 5-Methylhex-4-enoyl-CoA + Acetyl-CoA. 7-Methyl-3-oxo-6-octenoyl-CoA + CoA <=> 5-Methylhex-4-enoyl-CoA + Acetyl-CoA (R08091, EC 2.3.1.16). Catalysed by acetyl-CoA acyltransferase: sce0049, sce7554.
  (2E)-5-Methylhexa-2,4-dienoyl-CoA <=> 3-Hydroxy-5-methylhex-4-enoyl-CoA. (2E)-5-Methylhexa-2,4-dienoyl-CoA + H2O <=> 3-Hydroxy-5-methylhex-4-enoyl-CoA (R08093, EC 4.2.1.17). Catalysed by 3-hydroxyacyl-CoA dehydrogenase / enoyl-CoA hydratase / 3-hydroxybutyryl-CoA epimerase: sce0048.
  3-Hydroxy-5-methylhex-4-enoyl-CoA <=> 5-Methyl-3-oxo-4-hexenoyl-CoA. 3-Hydroxy-5-methylhex-4-enoyl-CoA + NAD+ <=> 5-Methyl-3-oxo-4-hexenoyl-CoA + NADH + H+ (R08094, EC 1.1.1.35). Catalysed by 3-hydroxyacyl-CoA dehydrogenase / enoyl-CoA hydratase / 3-hydroxybutyryl-CoA epimerase: sce0048.
  5-Methyl-3-oxo-4-hexenoyl-CoA <=> 3-Methylcrotonyl-CoA. 5-Methyl-3-oxo-4-hexenoyl-CoA + CoA <=> 3-Methylcrotonyl-CoA + Acetyl-CoA (R08095, EC 2.3.1.16). Catalysed by acetyl-CoA acyltransferase: sce0049, sce7554.
  2-Aminoethylphosphonate <=> Phosphonoacetaldehyde. 2-Aminoethylphosphonate + Pyruvate <=> Phosphonoacetaldehyde + L-Alanine (R04152, EC 2.6.1.37). Catalysed by 2-aminoethylphosphonate-pyruvate transaminase: phnW (sce4777).
  O-Phospho-L-serine <=> 3-Phosphonooxypyruvate. O-Phospho-L-serine + 2-Oxoglutarate <=> 3-Phosphonooxypyruvate + L-Glutamate (R04173, EC 2.6.1.52). Catalysed by phosphoserine aminotransferase: serC (sce4397).
  2,3,4,5-Tetrahydrodipicolinate <=> (2S,4S)-4-Hydroxy-2,3,4,5-tetrahydrodipicolinate. 2,3,4,5-Tetrahydrodipicolinate + NAD+ + H2O <=> (2S,4S)-4-Hydroxy-2,3,4,5-tetrahydrodipicolinate + NADH + H+ (R04198, EC 1.17.1.8). Catalysed by 4-hydroxy-tetrahydrodipicolinate reductase: dapB (sce8028).
  2,3,4,5-Tetrahydrodipicolinate <=> (2S,4S)-4-Hydroxy-2,3,4,5-tetrahydrodipicolinate. 2,3,4,5-Tetrahydrodipicolinate + NADP+ + H2O <=> (2S,4S)-4-Hydroxy-2,3,4,5-tetrahydrodipicolinate + NADPH + H+ (R04199, EC 1.17.1.8). Catalysed by 4-hydroxy-tetrahydrodipicolinate reductase: dapB.
  Protoanemonin <=> cis-Acetylacrylate. Protoanemonin + H2O <=> cis-Acetylacrylate (R05510, EC 3.1.1.45). Catalysed by carboxymethylenebutenolidase: dlhH1 (sce0062), sce0098, sce0100, dlhH2 (sce7034).
  2,3,4,5-Tetrahydrodipicolinate <=> N-Succinyl-2-L-amino-6-oxoheptanedioate. Succinyl-CoA + 2,3,4,5-Tetrahydrodipicolinate + H2O <=> CoA + N-Succinyl-2-L-amino-6-oxoheptanedioate (R04365, EC 2.3.1.117). Catalysed by 2,3,4,5-tetrahydropyridine-2,6-dicarboxylate N-succinyltransferase: dapD (sce2951).
  N-Succinyl-LL-2,6-diaminoheptanedioate <=> N-Succinyl-2-L-amino-6-oxoheptanedioate. N-Succinyl-LL-2,6-diaminoheptanedioate + 2-Oxoglutarate <=> N-Succinyl-2-L-amino-6-oxoheptanedioate + L-Glutamate (R04475, EC 2.6.1.17). Catalysed by acetylornithine/N-succinyldiaminopimelate aminotransferase: argD (sce0005); N-succinyldiaminopimelate aminotransferase: sce3029.
  cis-4-Carboxymethylenebut-2-en-4-olide <=> 2-Maleylacetate. cis-4-Carboxymethylenebut-2-en-4-olide + H2O <=> 2-Maleylacetate (R03893, EC 3.1.1.45). Catalysed by carboxymethylenebutenolidase: dlhH1, sce0098, sce0100, dlhH2.
  1,2-Dichloroethane <=> 2-Chloroethanol. 1,2-Dichloroethane + H2O <=> 2-Chloroethanol + Hydrochloric acid (R05284, EC 3.8.1.5). Catalysed by haloalkane dehalogenase: dha (sce2168).
  Chloroacetaldehyde <=> Chloroacetic acid. Chloroacetaldehyde + NAD+ + H2O <=> Chloroacetic acid + NADH + H+ (R05286, EC 1.2.1.3). Catalysed by aldehyde dehydrogenase (NAD+): sce2550, sce5007, sce9189.
  Chloroacetic acid <=> Glycolate. Chloroacetic acid + H2O <=> Glycolate + Hydrochloric acid (R05287, EC 3.8.1.2). Catalysed by 2-haloacid dehalogenase: had (sce0923).
  trans-1,3-Dichloropropene <=> trans-3-Chloro-2-propene-1-ol. trans-1,3-Dichloropropene + H2O <=> trans-3-Chloro-2-propene-1-ol + Hydrochloric acid (R05367, EC 3.8.1.5). Catalysed by haloalkane dehalogenase: dha.
  trans-3-Chloro-2-propene-1-ol <=> trans-3-Chloroallyl aldehyde. trans-3-Chloro-2-propene-1-ol + NAD+ <=> trans-3-Chloroallyl aldehyde + NADH + H+ (R05233, EC 1.1.1.1). Catalysed by S-(hydroxymethyl)glutathione dehydrogenase / alcohol dehydrogenase: adh1, adh2; alcohol dehydrogenase, propanol-preferring: adh5.
  trans-3-Chloroallyl aldehyde <=> trans-3-Chloroacrylic acid. trans-3-Chloroallyl aldehyde + H2O <=> trans-3-Chloroacrylic acid + 2 H+ (R05237, EC 1.2.1.3). Catalysed by aldehyde dehydrogenase (NAD+): sce2550, sce5007, sce9189.
  cis-1,3-Dichloropropene <=> cis-3-Chloro-2-propene-1-ol. cis-1,3-Dichloropropene + H2O <=> cis-3-Chloro-2-propene-1-ol + Hydrochloric acid (R05368, EC 3.8.1.5). Catalysed by haloalkane dehalogenase: dha.
  cis-3-Chloro-2-propene-1-ol <=> cis-3-Chloroallyl aldehyde. cis-3-Chloro-2-propene-1-ol + NAD+ <=> cis-3-Chloroallyl aldehyde + NADH + H+ (R05234, EC 1.1.1.1). Catalysed by S-(hydroxymethyl)glutathione dehydrogenase / alcohol dehydrogenase: adh1, adh2; alcohol dehydrogenase, propanol-preferring: adh5.
  cis-3-Chloroallyl aldehyde <=> cis-3-Chloroacrylic acid. cis-3-Chloroallyl aldehyde + H2O <=> cis-3-Chloroacrylic acid + 2 H+ (R05238, EC 1.2.1.3). Catalysed by aldehyde dehydrogenase (NAD+): sce2550, sce5007, sce9189.
  1,3,4,6-Tetrachloro-1,4-cyclohexadiene <=> 2,4,5-Trichloro-2,5-cyclohexadiene-1-ol. 1,3,4,6-Tetrachloro-1,4-cyclohexadiene + H2O <=> 2,4,5-Trichloro-2,5-cyclohexadiene-1-ol + Hydrochloric acid (R05369, EC 3.8.1.5). Catalysed by haloalkane dehalogenase: dha.
  2,4,5-Trichloro-2,5-cyclohexadiene-1-ol <=> 2,5-Dichloro-2,5-cyclohexadiene-1,4-diol. 2,4,5-Trichloro-2,5-cyclohexadiene-1-ol + H2O <=> 2,5-Dichloro-2,5-cyclohexadiene-1,4-diol + Hydrochloric acid (R05370, EC 3.8.1.5). Catalysed by haloalkane dehalogenase: dha.
  2,4-Dichlorophenol <=> 3,5-Dichlorocatechol. 2,4-Dichlorophenol + Oxygen + NADPH + H+ <=> 3,5-Dichlorocatechol + NADP+ + H2O (R03997, EC 1.14.13.20). Catalysed by 2,4-dichlorophenol 6-monooxygenase: cadA (sce6695).
  Benzoylacetyl-CoA <=> Benzoyl-CoA. Benzoylacetyl-CoA + CoA <=> Benzoyl-CoA + Acetyl-CoA (R05506, EC 2.3.1.16). Catalysed by acetyl-CoA acyltransferase: sce0049, sce7554.
  4-Chlorophenol <=> 4-Chlorocatechol. 4-Chlorophenol + Oxygen + NADPH + H+ <=> 4-Chlorocatechol + NADP+ + H2O (R05441, EC 1.14.13.20). Catalysed by 2,4-dichlorophenol 6-monooxygenase: cadA.
  cis-2-Chloro-4-carboxymethylenebut-2-en-1,4-olide <=> 2-Chloromaleylacetate. cis-2-Chloro-4-carboxymethylenebut-2-en-1,4-olide + H2O <=> 2-Chloromaleylacetate (R05511, EC 3.1.1.45). Catalysed by carboxymethylenebutenolidase: dlhH1, sce0098, sce0100, dlhH2.
  trans-4-Carboxymethylenebut-2-en-4-olide <=> 2-Maleylacetate. trans-4-Carboxymethylenebut-2-en-4-olide + H2O <=> 2-Maleylacetate (R06838, EC 3.1.1.45). Catalysed by carboxymethylenebutenolidase: dlhH1, sce0098, sce0100, dlhH2.
  Biuret <=> Urea-1-carboxylate. Biuret + H2O <=> Urea-1-carboxylate + Ammonia (R05563, EC 3.5.1.84). Catalysed by biuret amidohydrolase: sce4414.
  D-Mannonate <=> 2-Dehydro-3-deoxy-D-gluconate. D-Mannonate <=> 2-Dehydro-3-deoxy-D-gluconate + H2O (R05606, EC 4.2.1.8). Catalysed by mannonate dehydratase: uxuA (sce4078).
  N-Cyclohexylformamide <=> Cyclohexyl isocyanide. N-Cyclohexylformamide <=> Cyclohexyl isocyanide + H2O (R05771, EC 4.2.1.103). Catalysed by cyclohexyl-isocyanide hydratase: thiJ (sce6836), sce8831.
  2,5-Dichloro-carboxymethylenebut-2-en-4-olide <=> 2,5-Dichloro-4-oxohex-2-enedioate. 2,5-Dichloro-carboxymethylenebut-2-en-4-olide + H2O <=> 2,5-Dichloro-4-oxohex-2-enedioate (R06835, EC 3.1.1.45). Catalysed by carboxymethylenebutenolidase: dlhH1, sce0098, sce0100, dlhH2.
  1-Hydroxymethylnaphthalene <=> 1-Naphthaldehyde. 1-Hydroxymethylnaphthalene + NAD+ <=> 1-Naphthaldehyde + NADH + H+ (R06917, EC 1.1.1.1). Catalysed by S-(hydroxymethyl)glutathione dehydrogenase / alcohol dehydrogenase: adh1, adh2; alcohol dehydrogenase, propanol-preferring: adh5.
  (2-Naphthyl)methanol <=> 2-Naphthaldehyde. (2-Naphthyl)methanol + NAD+ <=> 2-Naphthaldehyde + NADH + H+ (R06927, EC 1.1.1.1). Catalysed by S-(hydroxymethyl)glutathione dehydrogenase / alcohol dehydrogenase: adh1, adh2; alcohol dehydrogenase, propanol-preferring: adh5.
  2-Phenylacetamide <=> Phenylacetic acid. 2-Phenylacetamide + H2O <=> Phenylacetic acid + Ammonia (R02540, EC 3.5.1.4). Catalysed by amidase: gatA1, gatA3, gatA5.
  Phenylacetonitrile <=> Phenylacetic acid. Phenylacetonitrile + 2 H2O <=> Phenylacetic acid + Ammonia (R07855, EC 3.5.5.1). Catalysed by nitrilase: nitA (sce9002).
  beta-1,2,3,4,5,6-Hexachlorocyclohexane <=> beta-2,3,4,5,6-Pentachlorocyclohexanol. beta-1,2,3,4,5,6-Hexachlorocyclohexane + H2O <=> beta-2,3,4,5,6-Pentachlorocyclohexanol + Hydrochloric acid (R07669, EC 3.8.1.5). Catalysed by haloalkane dehalogenase: dha.
  beta-2,3,4,5,6-Pentachlorocyclohexanol <=> beta-2,3,5,6-Tetrachloro-1,4-cyclohexanediol. beta-2,3,4,5,6-Pentachlorocyclohexanol + H2O <=> beta-2,3,5,6-Tetrachloro-1,4-cyclohexanediol + Hydrochloric acid (R07670, EC 3.8.1.5). Catalysed by haloalkane dehalogenase: dha.
  Thiobenzamide <=> Thiobenzamide S-oxide. Thiobenzamide + Oxygen + NADPH + H+ <=> Thiobenzamide S-oxide + NADP+ + H2O (R07836, EC 1.14.13.-). Catalysed by monooxygenase: ethA (sce3282).
  Thiobenzamide S-oxide <=> Thiobenzamide S,S-dioxide. Thiobenzamide S-oxide + NADPH + H+ + Oxygen <=> Thiobenzamide S,S-dioxide + NADP+ + H2O (R07837, EC 1.14.13.-). Catalysed by monooxygenase: ethA.
  Benzonitrile <=> Benzoate. Benzonitrile + 2 H2O <=> Benzoate + Ammonia (R05591, EC 3.5.5.1). Catalysed by nitrilase: nitA.
  Benzamide <=> Benzoate. Benzamide + H2O <=> Benzoate + Ammonia (R05590, EC 3.5.1.4). Catalysed by amidase: gatA1, gatA3, gatA5.
  Trinitrotoluene <=> 4-Hydroxylamino-2,6-dinitrotoluene. Trinitrotoluene + 2 NADPH + 2 H+ <=> 4-Hydroxylamino-2,6-dinitrotoluene + 2 NADP+ + H2O (R08014, EC 1.-.-.-). Catalysed by N-ethylmaleimide reductase: sce7811.
  Trinitrotoluene <=> 4-Hydroxylamino-2,6-dinitrotoluene. Trinitrotoluene + 2 NADH + 2 H+ <=> 4-Hydroxylamino-2,6-dinitrotoluene + 2 NAD+ + H2O (R08017, EC 1.-.-.-). Catalysed by N-ethylmaleimide reductase: sce7811.
  Trinitrotoluene <=> 2-Hydroxylamino-4,6-dinitrotoluene. Trinitrotoluene + 2 NADH + 2 H+ <=> 2-Hydroxylamino-4,6-dinitrotoluene + 2 NAD+ + H2O (R08042, EC 1.-.-.-). Catalysed by N-ethylmaleimide reductase: sce7811.
  Links (R)-(+)-Citronellal and Citronellate. (R)-(+)-Citronellal + NAD+ + H2O <=> Citronellate + NADH + H+ (R08087, EC 1.2.1.-). Catalysed by citronellol/citronellal dehydrogenase: fabG2 (sce1576).
  Citronellyl-CoA <=> Geranoyl-CoA. Citronellyl-CoA + Acceptor <=> Geranoyl-CoA + Reduced acceptor (R08089, EC 1.3.99.-). Catalysed by citronellyl-CoA dehydrogenase: sce6907.
  Links (S)-(-)-Citronellal and Citronellate. (S)-(-)-Citronellal + NAD+ + H2O <=> Citronellate + NADH + H+ (R08096, EC 1.2.1.-). Catalysed by citronellol/citronellal dehydrogenase: fabG2.
  5-Fluoromuconolactone <=> 2-Maleylacetate. 5-Fluoromuconolactone + H2O <=> 2-Maleylacetate + Hydrofluoric acid (R08120, EC 3.1.1.45). Catalysed by carboxymethylenebutenolidase: dlhH1, sce0098, sce0100, dlhH2.
  4-Fluoromuconolactone <=> 2-Maleylacetate. 4-Fluoromuconolactone + H2O <=> 2-Maleylacetate + Hydrofluoric acid (R08121, EC 3.1.1.45). Catalysed by carboxymethylenebutenolidase: dlhH1, sce0098, sce0100, dlhH2.
  L-Fucono-1,5-lactone <=> L-Fuconate. L-Fucono-1,5-lactone + H2O <=> L-Fuconate (R10689, EC 3.1.1.120). Catalysed by L-fucono-1,5-lactonase: sce1241.
  2,3,5-Trichlorodienelactone <=> 2,3,5-Trichloromaleylacetate. 2,3,5-Trichlorodienelactone + H2O <=> 2,3,5-Trichloromaleylacetate (R09136, EC 3.1.1.45). Catalysed by carboxymethylenebutenolidase: dlhH1, sce0098, sce0100, dlhH2.
  3-Chloro-2-methyldienelactone <=> 3-Chloro-2-methylmaleylacetate. 3-Chloro-2-methyldienelactone + H2O <=> 3-Chloro-2-methylmaleylacetate (R09220, EC 3.1.1.45). Catalysed by carboxymethylenebutenolidase: dlhH1, sce0098, sce0100, dlhH2.
  2-Chloro-5-methyl-cis-dienelactone <=> 2-Chloro-5-methylmaleylacetate. 2-Chloro-5-methyl-cis-dienelactone + H2O <=> 2-Chloro-5-methylmaleylacetate (R09222, EC 3.1.1.45). Catalysed by carboxymethylenebutenolidase: dlhH1, sce0098, sce0100, dlhH2.
  3,4-Didehydroadipyl-CoA semialdehyde <=> 3,4-Didehydroadipyl-CoA. 3,4-Didehydroadipyl-CoA semialdehyde + NADP+ + H2O <=> 3,4-Didehydroadipyl-CoA + NADPH + H+ (R09554, EC 1.2.1.77). Catalysed by 3,4-dehydroadipyl-CoA semialdehyde dehydrogenase: paaZ (sce3620).
  Links beta-Citronellol and (R)-(+)-Citronellal. beta-Citronellol + NAD+ <=> (R)-(+)-Citronellal + NADH + H+ (R10125, EC 1.1.1.-). Catalysed by citronellol/citronellal dehydrogenase: fabG2.
  Links (-)-Citronellol and (S)-(-)-Citronellal. (-)-Citronellol + NAD+ <=> (S)-(-)-Citronellal + NADH + H+ (R10126, EC 1.1.1.-). Catalysed by citronellol/citronellal dehydrogenase: fabG2.
  Methanesulfonic acid <=> Sulfite. Methanesulfonic acid + Reduced FMN + Oxygen <=> FMN + Sulfite + H2O + Formaldehyde (R10206, EC 1.14.14.34, 1.14.14.5). Catalysed by FMN reductase: ssuE (sce2362); alkanesulfonate monooxygenase: ssuD (sce4918).
  Resorcinol <=> Benzene-1,2,4-triol. Resorcinol + FADH2 + Oxygen <=> Benzene-1,2,4-triol + FAD + H2O (R11348, EC 1.14.14.27). Catalysed by resorcinol 4-hydroxylase (FADH2): sce4164.
  3,24-Dioxocholest-4-en-26-oyl-CoA <=> 3-Oxochol-4-en-24-oyl-CoA. 3,24-Dioxocholest-4-en-26-oyl-CoA + CoA <=> 3-Oxochol-4-en-24-oyl-CoA + Propanoyl-CoA (R13467, EC 2.3.1.16). Catalysed by acetyl-CoA acyltransferase: sce0049, sce7554.
  3,22-Dioxochol-4-en-24-oyl-CoA <=> 3-Oxopregnene-20-carboxyl-CoA. 3,22-Dioxochol-4-en-24-oyl-CoA + CoA <=> 3-Oxopregnene-20-carboxyl-CoA + Acetyl-CoA (R13471, EC 2.3.1.16). Catalysed by acetyl-CoA acyltransferase: sce0049, sce7554.
  3-[(3aS,4S,5R,7aS)-5-Hydroxy-7a-methyl-1-oxooctahydro-1H-inden-4-yl]-3-oxopropanoyl-CoA <=> (3aS,4S,5R,7aS)-5-Hydroxy-7a-methyl-1-oxooctahydro-1H-indene-4-carboxyl-CoA + Acetyl-CoA. 3-[(3aS,4S,5R,7aS)-5-Hydroxy-7a-methyl-1-oxooctahydro-1H-inden-4-yl]-3-oxopropanoyl-CoA + CoA <=> (3aS,4S,5R,7aS)-5-Hydroxy-7a-methyl-1-oxooctahydro-1H-indene-4-carboxyl-CoA + Acetyl-CoA (R13479, EC 2.3.1.16). Catalysed by acetyl-CoA acyltransferase: sce0049, sce7554.
  9-Carboxy-6-methyl-3,7-dioxononanoyl-CoA <=> 7-Carboxy-4-methyl-5-oxoheptanoyl-CoA. 9-Carboxy-6-methyl-3,7-dioxononanoyl-CoA + CoA <=> 7-Carboxy-4-methyl-5-oxoheptanoyl-CoA + Acetyl-CoA (R13483, EC 2.3.1.16). Catalysed by acetyl-CoA acyltransferase: sce0049, sce7554.
  Guanidine <=> Carboxyguanidine. ATP + Guanidine + HCO3- <=> ADP + Orthophosphate + Carboxyguanidine (R13626, EC 6.3.4.26). Catalysed by urea/guanidine carboxylase: sce4915.
  Carboxyguanidine <=> Urea-1-carboxylate. Carboxyguanidine + H2O <=> Urea-1-carboxylate + Ammonia (R13628, EC 3.5.1.140). Catalysed by carboxyguanidine deiminase: sce4913; carboxyguanidine deiminase: sce4914.
  Triuret <=> 1-Carboxybiuret. Triuret + H2O <=> 1-Carboxybiuret + Ammonia (R13636, EC 3.5.2.-). Catalysed by triuret hydrolase: sce4416.

## Other genes on the map
  sce2472: putative racemase [K01796; EC 5.1.99.4]
  sce7334: putative ferredoxin, 2Fe-2S [K04755]
  gcd (sce1528): glucose 1-dehydrogenase [K22969; EC 1.1.1.47]

Name of this pathway: Microbial metabolism in diverse environments - Sorangium cellulosum So ce56
KEGG pathway scl01120

## Modules complete in this genome
  Pentose phosphate pathway (Pentose phosphate cycle) (M00004)
  Pentose phosphate pathway, oxidative phase, glucose-6P => ribulose-5P (M00006)
  Pentose phosphate pathway, non-oxidative phase, fructose-6P => ribose-5P (M00007)
  Assimilatory nitrate reduction, nitrate => ammonia (M00531)
  Dissimilatory nitrate reduction, nitrate => ammonia (M00530)
  CAM (Crassulacean acid metabolism), dark (M00168)
  CAM (Crassulacean acid metabolism), light (M00169)
